sbicolor_plastidial_model_duplicated (samseaver/omic_amn_mm): Folate biosynthesis
Organism: an organism or community that the file does not name
4 reactions and 4 genes.
The model file names no subsystems; reactions are grouped by the subsystem or pathway that their identifiers have in BiGG, VMH, KEGG or MetaCyc, so a group may be only a fragment of its pathway.

1. Tetrahydrofolate:L-glutamate gamma-ligase (ADP-forming), EC 6.3.2.17
   Tetrahydrofolate + ATP + L-Glutamate => THF-L-glutamate + ADP + Phosphate + H+  (d0)
   Genes: Sobic.001G201900 or Sobic.001G535500

2. chorismate:L-glutamine aminotransferase, EC 2.6.1.85
   L-Glutamine + Chorismate => ADC + L-Glutamate  (d0)
   Genes: Sobic.010G250200 and Sobic.010G250200

3. chorismate:L-glutamine aminotransferase, EC 2.6.1.85
   ADC + L-Glutamate => L-Glutamine + Chorismate  (d0)

4. 4-amino-4-deoxychorismate lyase, EC 4.1.3.38
   ADC => ABEE + Pyruvate + H+  (d0)
   Genes: Sobic.004G122800

Genes: Sobic.001G201900, Sobic.001G535500, Sobic.010G250200, Sobic.004G122800